AGORA2 Lactobacillus reuteri I49: Nucleotide interconversion
Organism: Lactobacillus reuteri I49
49 reactions and 29 genes.
Reactions are grouped by the subsystem they have in other AGORA2 strains.

1. Adenylate Kinase, EC 2.7.4.3
   AMP + ATP <-> 2 ADP  (cytoplasm)
   Genes: Lactobacillus_reuteri_I49__.RAST.CDS.1098

2. adenylate kinase (Inorganic triphosphate), EC 2.7.4.3
   AMP + triphosphate(5-) <-> ADP + Diphosphate  (cytoplasm)
   Genes: Lactobacillus_reuteri_I49__.RAST.CDS.1098

3. ADPribose Diphosphatase, EC 3.6.1.13
   ADPribose + H2O -> AMP + 2 H+ + alpha-D-Ribose 5-phosphate  (cytoplasm)
   Genes: Lactobacillus_reuteri_I49__.RAST.CDS.322 or Lactobacillus_reuteri_I49__.RAST.CDS.490

4. 3, 5-Bisphosphate Nucleotidase, EC 3.1.3.7, 3.1.3.97
   H2O + adenosine 3,5-bismonophosphate(4-) -> AMP + phosphate  (cytoplasm)

5. ATPcytidine 5-Phosphotransferase, EC 2.7.1.213, 2.7.1.48
   ATP + Cytidine -> ADP + CMP + H+  (cytoplasm)
   Genes: Lactobacillus_reuteri_I49__.RAST.CDS.869

6. cytidine kinase (GTP), EC 2.7.1.213, 2.7.1.48
   Cytidine + GTP -> CMP + GDP + H+  (cytoplasm)
   Genes: Lactobacillus_reuteri_I49__.RAST.CDS.869

7. ITPcytidine 5-phosphotransferase, EC 2.7.4.14
   Cytidine + ITP(3-) -> CMP + H+ + IDP(3-)  (cytoplasm)
   Genes: Lactobacillus_reuteri_I49__.RAST.CDS.468

8. Cytidylate Kinase (CMP), EC 2.7.4.14, 2.7.4.25
   ATP + CMP <-> ADP + CDP  (cytoplasm)
   Genes: Lactobacillus_reuteri_I49__.RAST.CDS.468

9. Ribonucleoside-Diphosphate Reductase (CDP), EC 1.17.4.1
   CDP + Reduced thioredoxin -> dCDP + H2O + Oxidized thioredoxin  (cytoplasm)
   Genes: Lactobacillus_reuteri_I49__.RAST.CDS.17 and Lactobacillus_reuteri_I49__.RAST.CDS.16 and (Lactobacillus_reuteri_I49__.RAST.CDS.564 or Lactobacillus_reuteri_I49__.RAST.CDS.1386)

10. Cytidylate Kinase (dCMP), EC 2.7.4.13, 2.7.4.14, 2.7.4.25
   ATP + dCMP <-> ADP + dCDP  (cytoplasm)
   Genes: Lactobacillus_reuteri_I49__.RAST.CDS.468

11. nucleoside-triphosphatase (dCTP)
   dCTP + H2O <-> dCDP + H+ + phosphate  (cytoplasm)

12. Deoxyuridine Kinase (ATP:Deoxyuridine), EC 2.7.1.145, 2.7.1.21
   ATP + Deoxyuridine -> ADP + dUMP + H+  (cytoplasm)
   Genes: Lactobacillus_reuteri_I49__.RAST.CDS.167

13. Thymidylate Synthase, EC 2.1.1.45
   dUMP + 5,10-Methylenetetrahydrofolate -> 7,8-Dihydrofolate + dTMP  (cytoplasm)
   Genes: Lactobacillus_reuteri_I49__.RAST.CDS.475

14. DTMP Kinase, EC 2.7.4.12, 2.7.4.13, 2.7.4.9
   ATP + dTMP -> ADP + dTDP  (cytoplasm)
   Genes: Lactobacillus_reuteri_I49__.RAST.CDS.26

15. Nucleoside-Diphosphate Kinase (ATP:dTDP), EC 2.7.4.6
   ATP + dTDP <-> ADP + dTTP  (cytoplasm)

16. Deoxyuridine Phosphorylase, EC 2.4.2.1, 2.4.2.2, 2.4.2.3, 2.4.2.4
   Deoxyuridine + phosphate <-> 2-Deoxy-D-ribose 1-phosphate + uracil  (cytoplasm)
   Genes: Lactobacillus_reuteri_I49__.RAST.CDS.1733 or Lactobacillus_reuteri_I49__.RAST.CDS.1732

17. Inosine hydrolase, EC 3.2.2.8
   H2O + Inosine -> Hypoxanthine + D-ribose  (cytoplasm)
   Genes: Lactobacillus_reuteri_I49__.RAST.CDS.516 or Lactobacillus_reuteri_I49__.RAST.CDS.1720 or Lactobacillus_reuteri_I49__.RAST.CDS.1315

18. Nucleoside-Diphosphate Kinase (ATP:GDP), EC 2.7.4.6
   ATP + GDP <-> ADP + GTP  (cytoplasm)

19. Nucleoside-Diphosphate Kinase (ATP:UDP), EC 2.7.4.6
   ATP + UDP <-> ADP + UTP  (cytoplasm)

20. CTP Synthase (NH3), EC 6.3.4.2
   ATP + Ammonium + UTP -> ADP + CTP + 2 H+ + phosphate  (cytoplasm)
   Genes: Lactobacillus_reuteri_I49__.RAST.CDS.1841

21. ribonucleoside-triphosphate reductase (CTP), EC 1.17.4.2
   CTP + Reduced thioredoxin -> dCTP + H2O + Oxidized thioredoxin  (cytoplasm)
   Genes: Lactobacillus_reuteri_I49__.RAST.CDS.969

22. UTPcytidine 5-phosphotransferase, EC 2.7.1.48
   Cytidine + UTP -> CMP + H+ + UDP  (cytoplasm)
   Genes: Lactobacillus_reuteri_I49__.RAST.CDS.869

23. ribonucleoside-triphosphate reductase (UTP), EC 1.17.4.2
   Reduced thioredoxin + UTP -> dUTP + H2O + Oxidized thioredoxin  (cytoplasm)
   Genes: Lactobacillus_reuteri_I49__.RAST.CDS.969

24. 5-Nucleotidase (AMP), EC 3.1.3.5
   AMP + H2O -> Adenosine + phosphate  (cytoplasm)
   Genes: Lactobacillus_reuteri_I49__.RAST.CDS.692

25. Purine-Nucleoside Phosphorylase (Adenosine), EC 2.4.2.1
   Adenosine + phosphate <-> Adenine + alpha-D-Ribose 1-phosphate  (cytoplasm)
   Genes: Lactobacillus_reuteri_I49__.RAST.CDS.1733

26. Purine-Nucleoside Phosphorylase (Xanthosine), EC 2.4.2.-, 2.4.2.1
   phosphate + xanthosine <-> alpha-D-Ribose 1-phosphate + Xanthine  (cytoplasm)
   Genes: Lactobacillus_reuteri_I49__.RAST.CDS.1733

27. Ribonucleoside-Diphosphate Reductase (ADP), EC 1.17.4.1
   ADP + Reduced thioredoxin -> dADP + H2O + Oxidized thioredoxin  (cytoplasm)
   Genes: Lactobacillus_reuteri_I49__.RAST.CDS.16 and Lactobacillus_reuteri_I49__.RAST.CDS.17 and (Lactobacillus_reuteri_I49__.RAST.CDS.1386 or Lactobacillus_reuteri_I49__.RAST.CDS.564)

28. guanylate kinase (GMPdATP), EC 2.7.4.8
   dATP + GMP <-> dADP + GDP  (cytoplasm)
   Genes: Lactobacillus_reuteri_I49__.RAST.CDS.822 or Lactobacillus_reuteri_I49__.RAST.CDS.1286

29. ATP:AMP Phosphotransferase Ec:2.7.4.11
   ATP + dAMP(2-) <-> ADP + dADP  (cytoplasm)
   Genes: Lactobacillus_reuteri_I49__.RAST.CDS.1098

30. Ribonucleoside-Diphosphate Reductase (GDP), EC 1.17.4.1
   GDP + Reduced thioredoxin -> dGDP + H2O + Oxidized thioredoxin  (cytoplasm)
   Genes: Lactobacillus_reuteri_I49__.RAST.CDS.16 and Lactobacillus_reuteri_I49__.RAST.CDS.17 and (Lactobacillus_reuteri_I49__.RAST.CDS.1386 or Lactobacillus_reuteri_I49__.RAST.CDS.564)

31. Deoxyguanylate Kinase (dGMP:ATP), EC 2.7.4.12, 2.7.4.13, 2.7.4.8
   ATP + dGMP <-> ADP + dGDP  (cytoplasm)
   Genes: Lactobacillus_reuteri_I49__.RAST.CDS.822 or Lactobacillus_reuteri_I49__.RAST.CDS.1286

32. Ribonucleoside-Diphosphate Reductase (UDP), EC 1.17.4.1
   Reduced thioredoxin + UDP -> dUDP + H2O + Oxidized thioredoxin  (cytoplasm)
   Genes: Lactobacillus_reuteri_I49__.RAST.CDS.16 and Lactobacillus_reuteri_I49__.RAST.CDS.17 and (Lactobacillus_reuteri_I49__.RAST.CDS.564 or Lactobacillus_reuteri_I49__.RAST.CDS.1386)

33. ribonucleoside-triphosphate reductase (ATP), EC 1.17.4.2
   ATP + Reduced thioredoxin -> dATP + H2O + Oxidized thioredoxin  (cytoplasm)
   Genes: Lactobacillus_reuteri_I49__.RAST.CDS.969

34. ribonucleoside-triphosphate reductase (GTP), EC 1.17.4.2
   GTP + Reduced thioredoxin -> dGTP + H2O + Oxidized thioredoxin  (cytoplasm)
   Genes: Lactobacillus_reuteri_I49__.RAST.CDS.969

35. Thymidine Kinase (ATP:Thymidine), EC 2.7.1.145, 2.7.1.21
   ATP + Thymidine -> ADP + dTMP + H+  (cytoplasm)
   Genes: Lactobacillus_reuteri_I49__.RAST.CDS.167

36. UMP Kinase, EC 2.7.4.14, 2.7.4.22, 2.7.4.4
   ATP + UMP <-> ADP + UDP  (cytoplasm)

37. Adenylosuccinate Synthase, EC 6.3.4.4
   L-aspartate + GTP + IMP -> N6-(1,2-Dicarboxyethyl)-AMP + GDP + 2 H+ + phosphate  (cytoplasm)
   Genes: Lactobacillus_reuteri_I49__.RAST.CDS.1691

38. Deoxyadenosine Kinase, EC 2.7.1.145, 2.7.1.74, 2.7.1.76
   ATP + 2-deoxyadenosine -> ADP + dAMP(2-) + H+  (cytoplasm)
   Genes: (Lactobacillus_reuteri_I49__.RAST.CDS.938 or Lactobacillus_reuteri_I49__.RAST.CDS.1134) and (Lactobacillus_reuteri_I49__.RAST.CDS.938 or Lactobacillus_reuteri_I49__.RAST.CDS.1134)

39. 5-Nucleotidase (dAMP), EC 3.1.3.5, 3.1.3.89
   dAMP(2-) + H2O -> 2-deoxyadenosine + phosphate  (cytoplasm)
   Genes: Lactobacillus_reuteri_I49__.RAST.CDS.692

40. Guanylate Kinase (GMP:ATP), EC 2.7.4.8
   ATP + GMP <-> ADP + GDP  (cytoplasm)
   Genes: Lactobacillus_reuteri_I49__.RAST.CDS.1286 or Lactobacillus_reuteri_I49__.RAST.CDS.822

41. GMP Reductase, EC 1.7.1.7
   GMP + 2 H+ + NADPH -> IMP + NADP+ + Ammonium  (cytoplasm)
   Genes: Lactobacillus_reuteri_I49__.RAST.CDS.1690

42. IMP Dehydrogenase, EC 1.1.1.205
   H2O + IMP + NAD+ -> H+ + NADH + Xanthosine 5-phosphate  (cytoplasm)
   Genes: Lactobacillus_reuteri_I49__.RAST.CDS.262 or Lactobacillus_reuteri_I49__.RAST.CDS.1735

43. GMP Synthase, EC 6.3.5.2
   ATP + L-glutamine + H2O + Xanthosine 5-phosphate -> AMP + L-glutamate + GMP + 2 H+ + Diphosphate  (cytoplasm)
   Genes: Lactobacillus_reuteri_I49__.RAST.CDS.1264

44. 5-Nucleotidase (GMP), EC 3.1.3.5
   GMP + H2O -> Guanosine + phosphate  (cytoplasm)
   Genes: Lactobacillus_reuteri_I49__.RAST.CDS.692

45. Guanosine ribohydrolase, EC 3.2.2.1
   Guanosine + H2O -> Guanine + D-ribose  (cytoplasm)
   Genes: Lactobacillus_reuteri_I49__.RAST.CDS.1315 or Lactobacillus_reuteri_I49__.RAST.CDS.1720 or Lactobacillus_reuteri_I49__.RAST.CDS.516

46. 5-Nucleotidase (XMP), EC 3.1.3.5
   H2O + Xanthosine 5-phosphate -> phosphate + xanthosine  (cytoplasm)
   Genes: Lactobacillus_reuteri_I49__.RAST.CDS.692

47. Xanthosine hydrolase, EC 3.2.2.8
   H2O + xanthosine -> D-ribose + Xanthine  (cytoplasm)
   Genes: Lactobacillus_reuteri_I49__.RAST.CDS.1720 or Lactobacillus_reuteri_I49__.RAST.CDS.1315 or Lactobacillus_reuteri_I49__.RAST.CDS.516

48. 5-Nucleotidase (dGMP), EC 3.1.3.5, 3.1.3.89
   dGMP + H2O -> Deoxyguanosine + phosphate  (cytoplasm)
   Genes: Lactobacillus_reuteri_I49__.RAST.CDS.692

49. ATP:Deoxyguanosine 5-Phosphotransferase, EC 2.7.1.113
   ATP + Deoxyguanosine -> ADP + dGMP + H+  (cytoplasm)
   Genes: (Lactobacillus_reuteri_I49__.RAST.CDS.1134 or Lactobacillus_reuteri_I49__.RAST.CDS.938) and (Lactobacillus_reuteri_I49__.RAST.CDS.938 or Lactobacillus_reuteri_I49__.RAST.CDS.1134)